De Novo Triacylglycerol Biosynthesis TG(18:3(9Z,12Z,15Z)/20:1(11Z)/22:5(7Z,10Z,13Z,16Z,19Z)) (SMP0075887, PW076903)

Organism: Bos taurus
Category: Metabolic

Reactions
1. NADH + Dihydroxyacetone phosphate + Hydrogen Ion => NAD + Glycerol 3-phosphate; catalyst: Glycerol-3-phosphate dehydrogenase [NAD(+)], cytoplasmic (GPD1)
2. alpha-Linolenoyl-CoA + Glycerol 3-phosphate => Coenzyme A + LPA(18:3(9Z,12Z,15Z)/0:0); catalyst: Dihydroxyacetone phosphate acyltransferase (GNPAT)
3. Transport: LPA(18:3(9Z,12Z,15Z)/0:0) [Mitochondrial Outer Membrane] => LPA(18:3(9Z,12Z,15Z)/0:0) [Endoplasmic Reticulum Membrane]
4. Gondoyl-CoA + LPA(18:3(9Z,12Z,15Z)/0:0) => Coenzyme A + PA(18:3(9Z,12Z,15Z)/20:1(11Z)); catalyst: 1-acyl-sn-glycerol-3-phosphate acyltransferase alpha (AGPAT1)
5. PA(18:3(9Z,12Z,15Z)/20:1(11Z)) + Water => DG(18:3(9Z,12Z,15Z)/20:1(11Z)/0:0) + Phosphate; catalyst: Lipin 1 (LPIN1)
6. Clupanodonoyl-CoA + DG(18:3(9Z,12Z,15Z)/20:1(11Z)/0:0) => Coenzyme A + TG(18:3(9Z,12Z,15Z)/20:1(11Z)/22:5(7Z,10Z,13Z,16Z,19Z)); catalyst: Diacylglycerol O-acyltransferase 1 (DGAT1)

Linked pathways
Glycolysis via Dihydroxyacetone phosphate

Proteins
Glycerol-3-phosphate dehydrogenase [NAD(+)], cytoplasmic (GPD1, Q5EA88); Dihydroxyacetone phosphate acyltransferase (GNPAT, A4IF87); Lipin 1 (LPIN1, E1BPE8); Diacylglycerol O-acyltransferase 1 (DGAT1, Q8MK44); 1-acyl-sn-glycerol-3-phosphate acyltransferase alpha (AGPAT1, Q95JH2)

Metabolites
Clupanodonoyl-CoA; Coenzyme A; DG(18:3(9Z,12Z,15Z)/20:1(11Z)/0:0); Dihydroxyacetone phosphate; Glycerol 3-phosphate; Gondoyl-CoA; Hydrogen Ion; LPA(18:3(9Z,12Z,15Z)/0:0); NAD; NADH; PA(18:3(9Z,12Z,15Z)/20:1(11Z)); Phosphate; TG(18:3(9Z,12Z,15Z)/20:1(11Z)/22:5(7Z,10Z,13Z,16Z,19Z)); Water; alpha-Linolenoyl-CoA

Description
A triglyceride (TG, triacylglycerol, TAG, or triacylglyceride) is an ester derived from glycerol and three fatty acids. Triglycerides are the main constituents of body fat in humans and other animals, as well as vegetable fat. They are also present in the blood to enable the bidirectional transference of adipose fat and blood glucose from the liver, and are a major component of human skin oils (Wikipedia). De novo biosynthesis of triglycerides is also known as the phosphatidic acid pathway, and it is mainly associated with the liver and adipose tissue. All membrane-localized enzymes are coloured dark green in the image. First, dihydroxyacetone phosphate (or glycerone phosphate) from glycolysis is used by the cytosolic enzyme glycerol-3-phosphate dehydrogenase [NAD(+)] to synthesize sn-glycerol 3-phosphate. Second, the mitochondrial outer membrane enzyme glycerol-3-phosphate acyltransferase esterifies an acyl-group to the sn-1 position of sn-glycerol 3-phosphate to form 1-acyl-sn-glycerol 3-phosphate (lysophosphatidic acid or LPA). The next three steps are localized to the endoplasmic reticulum membrane. The enzyme 1-acyl-sn-glycerol-3-phosphate acyltransferase converts LPA into phosphatidic acid (1,2-diacyl-sn-glycerol 3-phosphate) by esterifying an acyl-group to the sn-2 position of the glycerol backbone. Next, magnesium-dependent phosphatidate phosphatase catalyzes the conversion of phosphatidic acid into diacylglycerol. Last, the enzyme diacylglycerol O-acyltransferase synthesizes triacylglycerol from diacylglycerol and a fatty acyl-CoA.